Cysteine and methionine metabolism - Blautia producta
KEGG pathway bpro00270
Organism: Blautia producta (Prokaryotes > Bacteria > Clostridia > Blautia)
Projected from a reference pathway through KEGG orthologs, so not all of it need apply to this organism.
Class: Metabolism > Amino acid metabolism

Cysteine biosynthesis, serine => cysteine (module M00021, complete in this genome):
1. L-Serine <=> O-Acetyl-L-serine. L-Serine + Acetyl-CoA <=> O-Acetyl-L-serine + CoA (R00586, EC 2.3.1.30). Catalysed by serine O-acetyltransferase: cysE (PMF13cell1_02720).
2. O-Acetyl-L-serine + Hydrogen sulfide => L-Cysteine. O-Acetyl-L-serine + Hydrogen sulfide <=> L-Cysteine + Acetate (R00897, EC 2.5.1.47). Catalysed by cysteine synthase: cysK (PMF13cell1_03038).

Methionine biosynthesis, aspartate => homoserine => methionine (module M00017, partly present):
1. L-Aspartate => 4-Phospho-L-aspartate. Reaction R00480. No gene is listed for this step.
2. 4-Phospho-L-aspartate => L-Aspartate 4-semialdehyde. L-Aspartate 4-semialdehyde + Orthophosphate + NADP+ <=> 4-Phospho-L-aspartate + NADPH + H+ (R02291, EC 1.2.1.11). Catalysed by aspartate-semialdehyde dehydrogenase: asd2 (PMF13cell1_04571).
3. L-Aspartate 4-semialdehyde <=> L-Homoserine. L-Homoserine + NAD+ <=> L-Aspartate 4-semialdehyde + NADH + H+ (R01773, EC 1.1.1.3). Catalysed by homoserine dehydrogenase: hom_1 (PMF13cell1_00911), hom_2 (PMF13cell1_03226). Alternatively: L-Homoserine + NADP+ <=> L-Aspartate 4-semialdehyde + NADPH + H+ (R01775, EC 1.1.1.3). Catalysed by homoserine dehydrogenase: hom_1, hom_2.
4. L-Homoserine <=> O-Succinyl-L-homoserine. Succinyl-CoA + L-Homoserine <=> CoA + O-Succinyl-L-homoserine (R01777, EC 2.3.1.46). Catalysed by homoserine O-succinyltransferase/O-acetyltransferase: metA (PMF13cell1_04853).
5. O-Succinyl-L-homoserine => L-Cystathionine. Reaction R03260. No gene is listed for this step.
6. From the product of step 3: L-Homoserine => O-Phospho-L-homoserine. Reaction R01771. No gene is listed for this step.
7. O-Phospho-L-homoserine => L-Cystathionine. Reaction R13363. No gene is listed for this step.
8. L-Cystathionine => L-Homocysteine. L-Cystathionine + H2O <=> L-Homocysteine + Ammonia + Pyruvate (R01286, EC 4.4.1.13). Catalysed by cysteine-S-conjugate beta-lyase: patB_1 (PMF13cell1_00609), patB_2 (PMF13cell1_03924).
9. L-Homocysteine => L-Methionine. 5-Methyltetrahydrofolate + L-Homocysteine <=> Tetrahydrofolate + L-Methionine (R00946, EC 2.1.1.13). Catalysed by 5-methyltetrahydrofolate--homocysteine methyltransferase: yitJ (PMF13cell1_00724).

Cysteine biosynthesis, methionine => cysteine (module M00609, partly present):
1. L-Methionine => S-Adenosyl-L-methionine. Orthophosphate + Diphosphate + S-Adenosyl-L-methionine <=> ATP + L-Methionine + H2O (R00177, EC 2.5.1.6). Catalysed by S-adenosylmethionine synthetase: metK_1 (PMF13cell1_01371), metK_2 (PMF13cell1_02271).
2. S-Adenosyl-L-methionine => S-Adenosyl-L-homocysteine. Reaction R10404. No gene is listed for this step.
3. S-Adenosyl-L-homocysteine => S-Ribosyl-L-homocysteine. S-Adenosyl-L-homocysteine + H2O <=> S-Ribosyl-L-homocysteine + Adenine (R00194, EC 3.2.2.9). Catalysed by adenosylhomocysteine nucleosidase: mtnN_1 (PMF13cell1_01053), mtnN_2 (PMF13cell1_02571).
4. S-Ribosyl-L-homocysteine => L-Homocysteine. S-Ribosyl-L-homocysteine <=> (S)-4,5-Dihydroxypentane-2,3-dione + L-Homocysteine (R01291, EC 4.4.1.21). Catalysed by S-ribosylhomocysteine lyase: luxS (PMF13cell1_02764).
5. L-Homocysteine => L-Cystathionine. Reaction R10305. No gene is listed for this step.
6. L-Cystathionine <=> L-Cysteine. Reaction R01001. No gene is listed for this step.

Further reactions:
S-Adenosylmethioninamine => 5'-Methylthioadenosine. S-Adenosylmethioninamine + Putrescine <=> 5'-Methylthioadenosine + Spermidine (R01920, EC 2.5.1.16). Catalysed by spermidine synthase: speE_1 (PMF13cell1_03254).
5'-Methylthioadenosine => 5-Methylthio-D-ribose. 5'-Methylthioadenosine + H2O <=> Adenine + 5-Methylthio-D-ribose (R01401, EC 3.2.2.9). Catalysed by adenosylhomocysteine nucleosidase: mtnN_1, mtnN_2.
5'-Methylthioadenosine => S-Methyl-5-thio-D-ribose 1-phosphate. 5'-Methylthioadenosine + Orthophosphate <=> Adenine + S-Methyl-5-thio-D-ribose 1-phosphate (R01402, EC 2.4.2.28). Catalysed by purine-nucleoside/S-methyl-5'-thioadenosine phosphorylase / adenosine deaminase: yfiH (PMF13cell1_04302).
Methanethiol => L-Methionine. O-Acetyl-L-homoserine + Methanethiol <=> L-Methionine + Acetate (R00651, EC 2.5.1.49). Catalysed by O-acetylhomoserine (thiol)-lyase: mgl_1 (PMF13cell1_01585), mgl_2 (PMF13cell1_03039).
L-Homoserine => O-Acetyl-L-homoserine. Acetyl-CoA + L-Homoserine <=> CoA + O-Acetyl-L-homoserine (R01776, EC 2.3.1.31). Catalysed by homoserine O-succinyltransferase/O-acetyltransferase: metA.
O-Acetyl-L-homoserine => L-Homocysteine. O-Acetyl-L-homoserine + Hydrogen sulfide <=> L-Homocysteine + Acetate (R01287, EC 2.5.1.49). Catalysed by O-acetylhomoserine (thiol)-lyase: mgl_1, mgl_2.
O-Acetyl-L-homoserine => L-Homocysteine. O-Acetyl-L-homoserine + Thiosulfate + Thioredoxin + H+ <=> L-Homocysteine + Sulfite + Thioredoxin disulfide + Acetate (R02026). Catalysed by O-acetylhomoserine (thiol)-lyase: mgl_1, mgl_2.
2-Oxobutanoate <=> (S)-2-Aminobutanoate. (S)-2-Aminobutanoate + 2-Oxoglutarate <=> 2-Oxobutanoate + L-Glutamate (R10991, EC 2.6.1.42). Catalysed by branched-chain amino acid aminotransferase: ilvE (PMF13cell1_02137).
L-Cysteine <=> Pyruvate. L-Cysteine + H2O <=> Hydrogen sulfide + Pyruvate + Ammonia (R00782, EC 4.4.1.13). Catalysed by cysteine-S-conjugate beta-lyase: patB_1, patB_2.
3-Sulfino-L-alanine => 3-Sulfinylpyruvate. 3-Sulfino-L-alanine + 2-Oxoglutarate <=> 3-Sulfinylpyruvate + L-Glutamate (R02619, EC 2.6.1.1). Catalysed by aspartate aminotransferase: aspC (PMF13cell1_00807).
Mercaptopyruvate => 3-Mercaptolactate. 3-Mercaptolactate + NAD+ <=> Mercaptopyruvate + NADH + H+ (R03104, EC 1.1.1.27). Catalysed by L-lactate dehydrogenase: ldhP (PMF13cell1_01669).
L-Cysteine <=> Mercaptopyruvate. L-Cysteine + 2-Oxoglutarate <=> Mercaptopyruvate + Glutamate (R00896, EC 2.6.1.1). Catalysed by aspartate aminotransferase: aspC.
L-Cysteate <=> 3-Sulfopyruvate. L-Cysteate + 2-Oxoglutarate <=> 3-Sulfopyruvate + L-Glutamate (R02433, EC 2.6.1.1). Catalysed by aspartate aminotransferase: aspC.
D-Cysteine => Pyruvate. D-Cysteine + H2O <=> Hydrogen sulfide + Ammonia + Pyruvate (R01874, EC 4.4.1.15). Catalysed by D-cysteine desulfhydrase: dcyD (PMF13cell1_03146).
L-Cystine => Thiocysteine. L-Cystine + H2O <=> Pyruvate + Ammonia + Thiocysteine (R02408, EC 4.4.1.13). Catalysed by cysteine-S-conjugate beta-lyase: patB_1, patB_2.
L-Serine => Dehydroalanine. L-Serine <=> Dehydroalanine + H2O (R00590, EC 4.3.1.17). Catalysed by L-serine dehydratase: sdhA_2 (PMF13cell1_04626), sdhB (PMF13cell1_04627).
O-Phospho-L-serine <=> 3-Phosphonooxypyruvate. O-Phospho-L-serine + 2-Oxoglutarate <=> 3-Phosphonooxypyruvate + L-Glutamate (R04173, EC 2.6.1.52). Catalysed by phosphoserine aminotransferase: serC (PMF13cell1_04617).
O-Phospho-L-serine => L-Cysteine. O-Phospho-L-serine + Hydrogen sulfide <=> L-Cysteine + Orthophosphate (R07274, EC 2.5.1.47). Catalysed by cysteine synthase: cysK.

Modules complete in this genome:
Cysteine biosynthesis, serine => cysteine (M00021)
